One subsystem of AAA027M14_SEED_model (celawson87/reverseEcology), a genome-scale metabolic model of an organism or community that the file does not name: 7 reactions and 9 genes.
The model file names no subsystems; reactions are grouped by the subsystem or pathway that their identifiers have in BiGG, VMH, KEGG or MetaCyc, so a group may be only a fragment of its pathway.

1. 2-Phospho-D-glycerate hydro-lyase, EC 4.2.1.11
   2-Phospho-D-glycerate <=> H2O + Phosphoenolpyruvate  (cytosol_0)
   Genes: kb|g.261709.CDS.158 or kb|g.261709.CDS.415

2. (S)-Lactate:NAD+ oxidoreductase, EC 1.1.1.27
   L-Lactate + NAD <=> H+ + Pyruvate + NADH  (cytosol_0)
   Genes: kb|g.261709.CDS.795

3. pyruvate:thiamin diphosphate acetaldehydetransferase, EC 2.2.1.6
   H+ + Pyruvate + TPP => 2-Hydroxyethyl-ThPP + CO2  (cytosol_0)
   Genes: kb|g.261709.CDS.662 and kb|g.261709.CDS.661

4. Ethanol:NAD+ oxidoreductase, EC 1.1.1.1
   Ethanol + NAD <=> H+ + NADH + Acetaldehyde  (cytosol_0)
   Genes: kb|g.261709.CDS.626

5. Acetaldehyde:NAD+ oxidoreductase, EC 1.2.1.3
   H2O + NAD + Acetaldehyde => 2 H+ + NADH + Acetate  (cytosol_0)
   Genes: kb|g.261709.CDS.34

6. Acetate:CoA ligase (AMP-forming), EC 6.2.1.1
   H+ + ATP + Acetate + CoA <=> AMP + PPi + Acetyl-CoA  (cytosol_0)
   Genes: kb|g.261709.CDS.51

7. 2-Phospho-D-glycerate 2,3-phosphomutase, EC 5.4.2.4
   2-Phospho-D-glycerate <=> 3-Phosphoglycerate  (cytosol_0)
   Genes: kb|g.261709.CDS.778

Subsystem: Glycolysis / Gluconeogenesis